One subsystem of AGORA2 Staphylococcus aureus subsp aureus 21318, a genome-scale metabolic model of Staphylococcus aureus subsp aureus 21318, version 2.01: 7 reactions and 8 genes.

1. 1-pyrroline-5-carboxylate dehydrogenase, EC 1.5.1.12
   1-Pyrroline-5-carboxylate + 2 H2O + NAD+ -> L-glutamate + H+ + NADH  (cytosol)
   Genes: SA21318_0617

2. Glutamine Synthetase, EC 6.3.1.2
   ATP + L-glutamate + Ammonium -> ADP + L-glutamine + H+ + phosphate  (cytosol)
   Genes: 904763.3.1151_18.peg

3. L-Glutamate:NADP+ oxidoreductase (transaminating), EC 1.4.1.13
   2 L-glutamate + NADP+ <-> 2-Oxoglutarate + L-glutamine + H+ + NADPH  (cytosol)
   Genes: SA21318_0010 and SA21318_0011

4. D-alanine transaminase, EC 2.6.1.21
   2-Oxoglutarate + D-alanine <-> D-Glutamate + Pyruvate  (cytosol)
   Genes: SA21318_2413

5. glutamate racemase, EC 5.1.1.3
   D-Glutamate <-> L-glutamate  (cytosol)
   Genes: 904763.3.866.peg

6. glutamate synthase (NADH2), EC 1.4.1.13
   2-Oxoglutarate + L-glutamine + H+ + NADH -> 2 L-glutamate + NAD+  (cytosol)
   Genes: 904763.3.1517_2.peg or 904763.3.1518_1.peg

7. 1-pyrroline-5-carboxylate dehydrogenase, EC 1.5.1.12
   L-Glutamate 5-semialdehyde + H2O + NAD+ -> L-glutamate + 2 H+ + NADH  (cytosol)
   Genes: SA21318_0617

Genes: SA21318_2413, 904763.3.1151_18.peg, SA21318_0010, SA21318_0011, 904763.3.866.peg, 904763.3.1517_2.peg, 904763.3.1518_1.peg, SA21318_0617

Subsystem: Glutamate metabolism